One subsystem of AGORA2 Escherichia coli KTE5, a genome-scale metabolic model of Escherichia coli KTE5, version 2.01: 16 reactions and 30 genes.

1. ADP:alpha-D-aldose-1-phosphate adenylyltransferase
   ADP + beta-L-Aldose 1-phosphate <-> ADP-aldose + phosphate  (cytosol)
   Genes: WP_001090357.1

2. Amide hydrolase
   Amide + H2O <-> R total + Ammonium  (cytosol)
   Genes: WP_001298411.1 or WCE_RS03995

3. cyclic 2,3-diphosphoglycerate synthase
   2,3-bisphosphonato-D-glycerate(5-) + ATP + H+ <-> ADP + Cyclic 2,3-bisphospho-D-glycerate + phosphate  (cytosol)
   Genes: WP_001219247.1 or WCE_RS10490

4. D-Glyceraldehyde 3-phosphate phosphatase
   L-arginine + Glyceraldehyde 3-phosphate <-> H+ + L-N2-(2-Carboxyethyl)arginine + phosphate  (cytosol)
   Genes: WCE_RS07875 or WP_000357259.1

5. Carboxylic Acid Dissociation, EC 4.2.1.1
   CO2 + H2O <-> H+ + Bicarbonate  (cytosol)
   Genes: WCE_RS00390 or WP_000651600.1

6. Peptidylproline Cis-Trans-Isomerase, EC 5.2.1.8
   Peptidylproline-(Omega=0) <-> Peptidylproline-(Omega=180)  (cytosol)
   Genes: WP_000861334.1

7. Aminoacyl-tRNA Aminoacylhydrolase, EC 3.1.1.29
   N-Substituted-Aminoacyl-tRNA + H2O -> N-Substituted-Amino-Acid + tRNA  (cytosol)
   Genes: WCE_RS04755

8. S-Adenosyl-L-Methionine:2- (3-Carboxy-3-Aminopropyl)-L-Histidine Methyltransferase, EC 2.1.1.98
   Peptide-2-[3-Carboxy-3-(Methylammonio)Propyl]-L-Histidine + S-Adenosyl-L-homocysteine + H+ <-> Peptide-2-(3-Carboxy-3-Aminopropyl)-L-Histidine + S-Adenosyl-L-methionine  (cytosol)
   Genes: WP_000068706.1

9. alcohol:NAD+ oxidoreductase
   2-Hydroxymethylnaphthalene + NAD+ <-> 2-Naphthaldehyde + H+ + NADH  (cytosol)
   Genes: WCE_RS05865 or WCE_RS04405 or WP_000234743.1 or WCE_RS01995 or WCE_RS22395 or WCE_RS19640 or WP_000737376.1 or WCE_RS17465 or WP_001058819.1 or WCE_RS24105 or WP_000135341.1 or WP_000645197.1

10. alcohol:NAD+ oxidoreductase
   1-Hydroxymethylnaphthalene + NAD+ <-> 1-Naphthaldehyde + H+ + NADH  (cytosol)
   Genes: WCE_RS24105 or WP_000645197.1 or WP_000135341.1 or WCE_RS05865 or WCE_RS04405 or WP_000234743.1 or WCE_RS01995 or WCE_RS22395 or WCE_RS19640 or WP_000737376.1 or WCE_RS17465 or WP_001058819.1

11. Orthophosphoric-monoester phosphohydrolase (alkaline optimum)
   H2O + Phosphate monoester <-> H+ + alcohol + phosphate  (cytosol)
   Genes: WP_000114251.1

12. NAD+:peptide-diphthamide N-(ADP-D-ribosyl)transferase
   NAD+ + Peptide diphthamide <-> H+ + Nicotinamide + Peptide N-(ADP-D-ribosyl)diphthamide  (cytosol)
   Genes: WP_000477807.1 or WCE_RS01120

13. primary_alcohol:NAD+ oxidoreductase
   Primary alcohol + NAD+ <-> Aldehyde + H+ + NADH  (cytosol)
   Genes: WP_000645197.1 or WP_000135341.1 or WCE_RS24105 or WP_000737376.1 or WCE_RS19640 or WCE_RS17465 or WP_001058819.1 or WCE_RS05865 or WCE_RS04405 or WP_000234743.1 or WCE_RS01995 or WCE_RS22395

14. [Acetyl-CoA carboxylase] phosphate phosphohydrolase
   [Acetyl-CoA carboxylase] phosphate + H2O <-> [Acetyl-CoA carboxylase] + H+ + phosphate  (cytosol)
   Genes: WP_000482915.1

15. Peroxidase (Multiple Substrates), EC 1.11.1.21, 1.11.1.6, 1.11.1.7
   Hydrogen peroxide + methanol -> formaldehyde + 2 H2O  (cytosol)
   Genes: (WCE_RS16445 or WCE_RS04065) or WCE_RS04065

16. Secondary_alcohol:NAD+ oxidoreductase
   Secondary alcohol + NAD+ <-> H+ + Ketone + NADH  (cytosol)
   Genes: WCE_RS24105 or WP_000135341.1 or WP_000645197.1 or WCE_RS05865 or WCE_RS04405 or WP_000234743.1 or WCE_RS22395 or WCE_RS01995 or WCE_RS19640 or WP_000737376.1 or WCE_RS17465 or WP_001058819.1

Genes: WP_001090357.1, WP_001298411.1, WCE_RS03995, WP_001219247.1, WCE_RS10490, WCE_RS07875, WP_000357259.1, WCE_RS00390, WP_000651600.1, WP_000861334.1, WCE_RS04755, WP_000068706.1, WCE_RS05865, WCE_RS04405, WP_000234743.1, WCE_RS01995, WCE_RS22395, WCE_RS19640, WP_000737376.1, WCE_RS17465, WP_001058819.1, WCE_RS24105, WP_000135341.1, WP_000645197.1, WP_000114251.1, WP_000477807.1, WCE_RS01120, WP_000482915.1, WCE_RS16445, WCE_RS04065

Subsystem: Miscellaneous